# Cardiolipin Biosynthesis CL(8:0/11:0/18:2(9Z,11Z)/a-21:0) (SMP0226816)

Organism: Homo sapiens
Category: Metabolite Pathway / Metabolic

## Summary
Cardiolipin (CL) is an important component of the inner mitochondrial membrane where it constitutes about 20% of the total lipid composition. It is essential for the optimal function of numerous enzymes that are involved in mitochondrial energy metabolism (Wikipedia). Cardiolipin biosynthesis occurs mainly in the mitochondria, but there also exists an alternative synthesis route for CDP-diacylglycerol that takes place in the endoplasmic reticulum. This second route may supplement this pathway. All membrane-localized enzymes are coloured dark green in the image. First, dihydroxyacetone phosphate (or glycerone phosphate) from glycolysis is used by the cytosolic enzyme glycerol-3-phosphate dehydrogenase [NAD(+)] to synthesize sn-glycerol 3-phosphate. Second, the mitochondrial outer membrane enzyme glycerol-3-phosphate acyltransferase esterifies an acyl-group to the sn-1 position of sn-glycerol 3-phosphate to form 1-acyl-sn-glycerol 3-phosphate (lysophosphatidic acid or LPA). Third, the enzyme 1-acyl-sn-glycerol-3-phosphate acyltransferase converts LPA into phosphatidic acid (PA or 1,2-diacyl-sn-glycerol 3-phosphate) by esterifying an acyl-group to the sn-2 position of the glycerol backbone. PA is then transferred to the inner mitochondrial membrane to continue cardiolipin synthesis. Fourth, magnesium-dependent phosphatidate cytidylyltransferase catalyzes the conversion of PA into CDP-diacylglycerol. Fifth, CDP-diacylglycerol--glycerol-3-phosphate 3-phosphatidyltransferase synthesizes phosphatidylglycerophosphate (PGP). Sixth, phosphatidylglycerophosphatase and protein-tyrosine phosphatase dephosphorylates PGP to form phosphatidylglycerol (PG). Last, cardiolipin synthase catalyzes the synthesis of cardiolipin by transferring a phosphatidyl group from a second CDP-diacylglycerol to PG. It requires a divalent metal cation cofactor.

## Reactions among these elements
1. Dihydroxyacetone phosphate + NADH => Glycerol 3-phosphate + NAD; catalyst: Glycerol-3-phosphate dehydrogenase [NAD(+)], cytoplasmic (GPD1)
2. Octanoyl-CoA + Glycerol 3-phosphate => Coenzyme A + LysoPA(8:0/0:0); catalyst: Glycerol-3-phosphate acyltransferase (GPAM)

## Proteins
Glycerol-3-phosphate dehydrogenase [NAD(+)], cytoplasmic (GPD1, P21695); 1-Acyl-sn-glycerol-3-phosphate acyltransferase epsilon (AGPAT5, Q9NUQ2); Phosphatidate cytidylyltransferase 2 (CDS2, O95674); CDP-diacylglycerol--glycerol-3-phosphate 3-phosphatidyltransferase, mitochondrial (PGS1, Q32NB8); Phosphatidylglycerophosphatase and protein-tyrosine phosphatase 1 (PTPMT1, Q8WUK0); Cardiolipin synthase (CRLS1, Q9UJA2); Glycerol-3-phosphate acyltransferase

## Genes in the diagram
GPAM

## Metabolites
CDP-DG(18:2(9Z,11Z)/a-21:0); Coenzyme A; Cytidine monophosphate; Cytidine triphosphate; Dihydroxyacetone phosphate; Glycerol 3-phosphate; Hydrogen Ion; LysoPA(8:0/0:0); NAD; NADH; Octanoyl-CoA; PG(16:0/16:0); Phosphate; Pyrophosphate; Undecanoyl-CoA; Water

## References
PMID 16678169, PMID 21173190, PMID 22409430, PMID 16460752, PMID 24549054, PMID 7772607, PMID 14702039, PMID 17974005